One subsystem of Path2Models BMID000000142507, a genome-scale metabolic model of Candidatus Portiera aleyrodidarum BT-B-HRs: 2 reactions and 1 gene.
The model assigns no subsystems; reactions are grouped by the KEGG pathway of their KEGG reaction, so a group may be only a fragment of its pathway. Arrows are two-way because the pipeline did not curate directions.

reaction | equation | compartment | EC | gene rule | PMID
CDP-diacylglycerol:phosphatidylglycerol 3-phosphatidyltransferase | H(+) + CMP + a cardiolipin <-> a CDP-diacylglycerol + sn-glycerol 3-phosphate(2-) | intracellular | 2.7.8.-, 2.7.8.5 | cls [B186_222] | -
R07390 | alditol + a cardiolipin <-> 2 sn-glycerol 3-phosphate(2-) | intracellular | 2.7.8.- | cls [B186_222] | -

Subsystem: Glycerophospholipid metabolism